# Cardiolipin Biosynthesis CL(16:1(9Z)/18:1(11Z)/18:1(11Z)/16:0) (SMP0077842, PW078858)

Organism: Bos taurus
Category: Metabolite Pathway / Metabolic
Propagated by homology from SMP0027644

## Steps
1. NADH + Dihydroxyacetone phosphate + Hydrogen Ion => NAD + Glycerol 3-phosphate; catalyst: Glycerol-3-phosphate dehydrogenase [NAD(+)], cytoplasmic (GPD1)
2. Palmitoleyl-CoA + Glycerol 3-phosphate => Coenzyme A + LPA(16:1(9Z)/0:0); catalyst: Dihydroxyacetone phosphate acyltransferase (GNPAT)
3. LPA(16:1(9Z)/0:0) + cis-Vaccenoyl-CoA => Coenzyme A + PA(16:1(9Z)/18:1(11Z)); catalyst: 1-acyl-sn-glycerol-3-phosphate acyltransferase delta (AGPAT4)
4. Transport: PA(16:1(9Z)/18:1(11Z)) [Mitochondrial Outer Membrane] => PA(16:1(9Z)/18:1(11Z)) [Mitochondrial Inner Membrane]
5. PA(16:1(9Z)/18:1(11Z)) + Cytidine triphosphate => CDP-DG(16:1(9Z)/18:1(11Z)) + Pyrophosphate; catalyst: Phosphatidate cytidylyltransferase 2 (CDS2); EC 2.7.7.41
6. CDP-DG(16:1(9Z)/18:1(11Z)) + Glycerol 3-phosphate => Cytidine monophosphate + PGP(16:1(9Z)/18:1(11Z)); catalyst: CDP-diacylglycerol--glycerol-3-phosphate 3-phosphatidyltransferase, mitochondrial (PGS1); EC 2.7.8.5
7. Water + PGP(16:1(9Z)/18:1(11Z)) => PG(16:1(9Z)/18:1(11Z)) + Phosphate; catalyst: Protein tyrosine phosphatase, mitochondrial 1 (PTPMT1)
8. CDP-DG(18:1(11Z)/16:0) + PG(16:1(9Z)/18:1(11Z)) => Cytidine monophosphate + CL(16:1(9Z)/18:1(11Z)/18:1(11Z)/16:0); catalyst: CRLS1 protein (CRLS1)

## Linked pathways
Glycolysis via Dihydroxyacetone phosphate

## Proteins
Glycerol-3-phosphate dehydrogenase [NAD(+)], cytoplasmic (GPD1, Q5EA88); Phosphatidate cytidylyltransferase 2 (CDS2, A0JNC1); Dihydroxyacetone phosphate acyltransferase (GNPAT, A4IF87); CDP-diacylglycerol--glycerol-3-phosphate 3-phosphatidyltransferase, mitochondrial (PGS1, Q2KJ28); CRLS1 protein (CRLS1, A5PJS7); Protein tyrosine phosphatase, mitochondrial 1 (PTPMT1, Q2NKZ7); 1-acyl-sn-glycerol-3-phosphate acyltransferase delta (AGPAT4, Q5E9R2)

## Metabolites
CDP-DG(16:1(9Z)/18:1(11Z)); CDP-DG(18:1(11Z)/16:0); CL(16:1(9Z)/18:1(11Z)/18:1(11Z)/16:0); Coenzyme A; Cytidine monophosphate; Cytidine triphosphate; Dihydroxyacetone phosphate; Glycerol 3-phosphate; Hydrogen Ion; LPA(16:1(9Z)/0:0); NAD; NADH; PA(16:1(9Z)/18:1(11Z)); PG(16:1(9Z)/18:1(11Z)); PGP(16:1(9Z)/18:1(11Z)); Palmitoleyl-CoA; Phosphate; Pyrophosphate; Water; cis-Vaccenoyl-CoA

## Summary
Cardiolipin (CL) is an important component of the inner mitochondrial membrane where it constitutes about 20% of the total lipid composition. It is essential for the optimal function of numerous enzymes that are involved in mitochondrial energy metabolism. (Wikipedia) Cardiolipin biosynthesis occurs mainly in the mitochondria, but there also exists an alternative synthesis route for CDP-diacylglycerol that takes place in the endoplasmic reticulum. This second route may supplement this pathway. All membrane-localized enzymes are coloured dark green in the image. First, dihydroxyacetone phosphate (or glycerone phosphate) from glycolysis is used by the cytosolic enzyme glycerol-3-phosphate dehydrogenase [NAD(+)] to synthesize sn-glycerol 3-phosphate. Second, the mitochondrial outer membrane enzyme glycerol-3-phosphate acyltransferase esterifies an acyl-group to the sn-1 position of sn-glycerol 3-phosphate to form 1-acyl-sn-glycerol 3-phosphate (lysophosphatidic acid or LPA). Third, the enzyme 1-acyl-sn-glycerol-3-phosphate acyltransferase converts LPA into phosphatidic acid (PA or 1,2-diacyl-sn-glycerol 3-phosphate) by esterifying an acyl-group to the sn-2 position of the glycerol backbone. PA is then transferred to the inner mitochondrial membrane to continue cardiolipin synthesis. Fourth, magnesium-dependent phosphatidate cytidylyltransferase catalyzes the conversion of PA into CDP-diacylglycerol. Fifth, CDP-diacylglycerol--glycerol-3-phosphate 3-phosphatidyltransferase synthesizes phosphatidylglycerophosphate (PGP). Sixth, phosphatidylglycerophosphatase and protein-tyrosine phosphatase dephosphorylates PGP to form phosphatidylglycerol (PG). Last, cardiolipin synthase catalyzes the synthesis of cardiolipin by transferring a phosphatidyl group from a second CDP-diacylglycerol to PG. It requires a divalent metal cation cofactor.

## References
PMID 22409430, PMID 16305752, PMID 19393038